Asparagine Biosynthesis (PW684644)

Organism: Fusobacterium gonidiaformans ATCC 25563
Category: Metabolic
Propagated by homology from PW000813

Description
Asparagine is an amino acid used in protein synthesis, specifically the biosynthesis of glycoproteins. In E.coli, L-asparagine can be synthesized from L-aspartic acid by either utilizing asparagine synthetase B with L-glutamine or ammonia. Both reactions are driven by ATP however the reaction with ammonia utilizes both asparagine synthetase B and aspartate-ammonia ligase.